Cardiolipin Biosynthesis CL(13:0/a-13:0/a-13:0/i-24:0) (SMP0196217)

Organism: Homo sapiens
Category: Metabolite Pathway / Metabolic

Summary
Cardiolipin (CL) is an important component of the inner mitochondrial membrane where it constitutes about 20% of the total lipid composition. It is essential for the optimal function of numerous enzymes that are involved in mitochondrial energy metabolism (Wikipedia). Cardiolipin biosynthesis occurs mainly in the mitochondria, but there also exists an alternative synthesis route for CDP-diacylglycerol that takes place in the endoplasmic reticulum. This second route may supplement this pathway. All membrane-localized enzymes are coloured dark green in the image. First, dihydroxyacetone phosphate (or glycerone phosphate) from glycolysis is used by the cytosolic enzyme glycerol-3-phosphate dehydrogenase [NAD(+)] to synthesize sn-glycerol 3-phosphate. Second, the mitochondrial outer membrane enzyme glycerol-3-phosphate acyltransferase esterifies an acyl-group to the sn-1 position of sn-glycerol 3-phosphate to form 1-acyl-sn-glycerol 3-phosphate (lysophosphatidic acid or LPA). Third, the enzyme 1-acyl-sn-glycerol-3-phosphate acyltransferase converts LPA into phosphatidic acid (PA or 1,2-diacyl-sn-glycerol 3-phosphate) by esterifying an acyl-group to the sn-2 position of the glycerol backbone. PA is then transferred to the inner mitochondrial membrane to continue cardiolipin synthesis. Fourth, magnesium-dependent phosphatidate cytidylyltransferase catalyzes the conversion of PA into CDP-diacylglycerol. Fifth, CDP-diacylglycerol--glycerol-3-phosphate 3-phosphatidyltransferase synthesizes phosphatidylglycerophosphate (PGP). Sixth, phosphatidylglycerophosphatase and protein-tyrosine phosphatase dephosphorylates PGP to form phosphatidylglycerol (PG). Last, cardiolipin synthase catalyzes the synthesis of cardiolipin by transferring a phosphatidyl group from a second CDP-diacylglycerol to PG. It requires a divalent metal cation cofactor.

Reactions among these elements
1. Dihydroxyacetone phosphate + NADH => Glycerol 3-phosphate + NAD; catalysed by Glycerol-3-phosphate dehydrogenase [NAD(+)], cytoplasmic (GPD1)

Proteins
Glycerol-3-phosphate dehydrogenase [NAD(+)], cytoplasmic (GPD1, P21695); 1-Acyl-sn-glycerol-3-phosphate acyltransferase epsilon (AGPAT5, Q9NUQ2); Phosphatidate cytidylyltransferase 2 (CDS2, O95674); CDP-diacylglycerol--glycerol-3-phosphate 3-phosphatidyltransferase, mitochondrial (PGS1, Q32NB8); Phosphatidylglycerophosphatase and protein-tyrosine phosphatase 1 (PTPMT1, Q8WUK0); Cardiolipin synthase (CRLS1, Q9UJA2); Glycerol-3-phosphate acyltransferase

Genes in the diagram
GPAM

Metabolites
Anteisotridecanoyl-CoA; CDP-DG(a-13:0/i-24:0); Coenzyme A; Cytidine monophosphate; Cytidine triphosphate; Dihydroxyacetone phosphate; Glycerol 3-phosphate; Hydrogen Ion; NAD; NADH; PG(16:0/16:0); Phosphate; Pyrophosphate; Tridecanoyl-CoA; Water

References
PMID 16678169, PMID 21173190, PMID 22409430, PMID 18238778, PMID 16460752, PMID 24549054, PMID 7772607, PMID 14702039, PMID 17974005